Metabolic pathways - Campylobacter jejuni subsp. jejuni S3 (part 3 of 5)
KEGG pathway cjs01100
Organism: Campylobacter jejuni subsp. jejuni S3 (Prokaryotes > Bacteria > Campylobacterota > Campylobacter)
Projected from a reference pathway through KEGG orthologs, so not all of it need apply to this organism.

Reductive citrate cycle (Arnon-Buchanan cycle) (module M00173, partly present):
- Alternative to steps 2-3: Pyruvate <=> Oxaloacetate. ATP + Pyruvate + HCO3- <=> ADP + Orthophosphate + Oxaloacetate (R00344, EC 6.4.1.1). Catalysed by pyruvate carboxylase subunit A: accC-1 (CJS3_1086); pyruvate carboxylase subunit B: CJS3_0975.
4. Oxaloacetate <=> (S)-Malate. Reaction R00342 (mdh), as in step 10 of module M00009.
5. (S)-Malate <=> Fumarate. Reaction R01082 (fumC), as in step 9 of module M00009.
6. Fumarate <=> Succinate. Reaction R02164 (CJS3_0399, sdhB, CJS3_0428, CJS3_0400, frdC), as in step 8 of module M00009.
7. Succinate <=> Succinyl-CoA. Reaction R00405 (sucD, sucC), as in step 7 of module M00009.
8. Succinyl-CoA <=> 2-Oxoglutarate. Reaction R01197 (oorA, oorB, oorD, oorC), as in the alternative to steps 4-5 of module M00009.
9. 2-Oxoglutarate <=> Isocitrate. Reaction R00267 (icd), as in step 3 of module M00010.
10. Isocitrate <=> cis-Aconitate. Reaction R01900 (acnB), as in step 2 of module M00010.
11. cis-Aconitate <=> Citrate. Reaction R01325 (acnB), as in step 2 of module M00010.
12. Citrate <=> (3S)-Citryl-CoA. Reaction R01322. No gene is listed for this step.
13. (3S)-Citryl-CoA <=> Oxaloacetate + Acetyl-CoA. Reaction R00354. No gene is listed for this step.

De novo purine biosynthesis, PRPP + glutamine => IMP (module M00048, partly present):
1. 5-Phospho-alpha-D-ribose 1-diphosphate + L-Glutamine <=> 5-Phosphoribosylamine. 5-Phosphoribosylamine + Diphosphate + L-Glutamate <=> L-Glutamine + 5-Phospho-alpha-D-ribose 1-diphosphate + H2O (R01072, EC 2.4.2.14). Catalysed by amidophosphoribosyltransferase: purF (CJS3_0192).
2. 5-Phosphoribosylamine <=> 5'-Phosphoribosylglycinamide. ATP + 5-Phosphoribosylamine + Glycine <=> ADP + Orthophosphate + 5'-Phosphoribosylglycinamide (R04144, EC 6.3.4.13). Catalysed by phosphoribosylamine---glycine ligase: purD (CJS3_1296).
3. 5'-Phosphoribosylglycinamide <=> 5'-Phosphoribosyl-N-formylglycinamide. 10-Formyltetrahydrofolate + 5'-Phosphoribosylglycinamide <=> Tetrahydrofolate + 5'-Phosphoribosyl-N-formylglycinamide (R04325, EC 2.1.2.2). Catalysed by phosphoribosylglycinamide formyltransferase 1: purN (CJS3_0183), CJS3_1420.
4. 5'-Phosphoribosyl-N-formylglycinamide <=> 2-(Formamido)-N1-(5'-phosphoribosyl)acetamidine. ATP + 5'-Phosphoribosyl-N-formylglycinamide + L-Glutamine + H2O <=> ADP + Orthophosphate + 2-(Formamido)-N1-(5'-phosphoribosyl)acetamidine + L-Glutamate (R04463, EC 6.3.5.3). Catalysed by phosphoribosylformylglycinamidine synthase subunit PurS: purS (CJS3_0506); phosphoribosylformylglycinamidine synthase subunit PurQ / glutaminase: purQ (CJS3_0507); phosphoribosylformylglycinamidine synthase subunit PurL: purL (CJS3_0999).
5. 2-(Formamido)-N1-(5'-phosphoribosyl)acetamidine <=> Aminoimidazole ribotide. ATP + 2-(Formamido)-N1-(5'-phosphoribosyl)acetamidine <=> ADP + Orthophosphate + Aminoimidazole ribotide (R04208, EC 6.3.3.1). Catalysed by phosphoribosylformylglycinamidine cyclo-ligase: purM (CJS3_1607).
6. Aminoimidazole ribotide <=> 5-Carboxyamino-1-(5-phospho-D-ribosyl)imidazole. Reaction R07404. No gene is listed for this step.
7. 5-Carboxyamino-1-(5-phospho-D-ribosyl)imidazole <=> 1-(5-Phospho-D-ribosyl)-5-amino-4-imidazolecarboxylate (R07405, EC 5.4.99.18). Catalysed by 5-(carboxyamino)imidazole ribonucleotide mutase: purE (CJS3_0753).
8. 1-(5-Phospho-D-ribosyl)-5-amino-4-imidazolecarboxylate <=> 1-(5'-Phosphoribosyl)-5-amino-4-(N-succinocarboxamide)-imidazole. ATP + 1-(5-Phospho-D-ribosyl)-5-amino-4-imidazolecarboxylate + L-Aspartate <=> ADP + Orthophosphate + 1-(5'-Phosphoribosyl)-5-amino-4-(N-succinocarboxamide)-imidazole (R04591, EC 6.3.2.6). Catalysed by phosphoribosylaminoimidazole-succinocarboxamide synthase: purC (CJS3_0505).
9. 1-(5'-Phosphoribosyl)-5-amino-4-(N-succinocarboxamide)-imidazole <=> 1-(5'-Phosphoribosyl)-5-amino-4-imidazolecarboxamide. 1-(5'-Phosphoribosyl)-5-amino-4-(N-succinocarboxamide)-imidazole <=> Fumarate + 1-(5'-Phosphoribosyl)-5-amino-4-imidazolecarboxamide (R04559, EC 4.3.2.2). Catalysed by adenylosuccinate lyase: purB-1.
10. 1-(5'-Phosphoribosyl)-5-amino-4-imidazolecarboxamide <=> 1-(5'-Phosphoribosyl)-5-formamido-4-imidazolecarboxamide. 10-Formyltetrahydrofolate + 1-(5'-Phosphoribosyl)-5-amino-4-imidazolecarboxamide <=> Tetrahydrofolate + 1-(5'-Phosphoribosyl)-5-formamido-4-imidazolecarboxamide (R04560, EC 2.1.2.3). Catalysed by phosphoribosylaminoimidazolecarboxamide formyltransferase / IMP cyclohydrolase: CJS3_0997.
11. 1-(5'-Phosphoribosyl)-5-formamido-4-imidazolecarboxamide <=> IMP. IMP + H2O <=> 1-(5'-Phosphoribosyl)-5-formamido-4-imidazolecarboxamide (R01127, EC 3.5.4.10). Catalysed by phosphoribosylaminoimidazolecarboxamide formyltransferase / IMP cyclohydrolase: CJS3_0997.

Tetrahydrofolate biosynthesis, GTP => THF (module M00126, partly present):
1. GTP <=> Formamidopyrimidine nucleoside triphosphate. Reaction R00428 (folE, CJS3_0756), as in step 1 of module M00988.
2. Formamidopyrimidine nucleoside triphosphate <=> 2,5-Diaminopyrimidine nucleoside triphosphate. Reaction R05046 (folE, CJS3_0756), as in step 2 of module M00988.
3. 2,5-Diaminopyrimidine nucleoside triphosphate <=> 2,5-Diamino-6-(5'-triphosphoryl-3',4'-trihydroxy-2'-oxopentyl)-amino-4-oxopyrimidine. Reaction R05048 (folE, CJS3_0756), as in step 3 of module M00988.
4. 2,5-Diamino-6-(5'-triphosphoryl-3',4'-trihydroxy-2'-oxopentyl)-amino-4-oxopyrimidine <=> 7,8-Dihydroneopterin 3'-triphosphate. Reaction R04639 (folE, CJS3_0756), as in step 4 of module M00988.
5. 7,8-Dihydroneopterin 3'-triphosphate <=> Dihydroneopterin phosphate. Reaction R04638. No gene is listed for this step.
6. Dihydroneopterin phosphate <=> 7,8-Dihydroneopterin. Reaction R04621. No gene is listed for this step.
7. 7,8-Dihydroneopterin <=> 6-(Hydroxymethyl)-7,8-dihydropterin. 7,8-Dihydroneopterin <=> Glycolaldehyde + 6-(Hydroxymethyl)-7,8-dihydropterin (R03504, EC 4.1.2.25). Catalysed by 7,8-dihydroneopterin aldolase/epimerase/oxygenase: CJS3_0347.
8. 6-(Hydroxymethyl)-7,8-dihydropterin <=> 6-Hydroxymethyl-7,8-dihydropterin diphosphate. ATP + 6-(Hydroxymethyl)-7,8-dihydropterin <=> AMP + 6-Hydroxymethyl-7,8-dihydropterin diphosphate (R03503, EC 2.7.6.3). Catalysed by 2-amino-4-hydroxy-6-hydroxymethyldihydropteridine diphosphokinase: folK (CJS3_0065).
9. From the product of step 7: 6-(Hydroxymethyl)-7,8-dihydropterin <=> Dihydropteroate. 6-(Hydroxymethyl)-7,8-dihydropterin + 4-Aminobenzoate <=> Dihydropteroate + H2O (R03066, EC 2.5.1.15). Catalysed by dihydropteroate synthase: CJS3_0575.
10. From the product of step 8: 6-Hydroxymethyl-7,8-dihydropterin diphosphate <=> Dihydropteroate. 6-Hydroxymethyl-7,8-dihydropterin diphosphate + 4-Aminobenzoate <=> Diphosphate + Dihydropteroate (R03067, EC 2.5.1.15). Catalysed by dihydropteroate synthase: CJS3_0575.
11. Dihydropteroate <=> Dihydrofolate. ATP + Dihydropteroate + L-Glutamate <=> ADP + Orthophosphate + Dihydrofolate (R02237, EC 6.3.2.12, 6.3.2.17). Catalysed by dihydrofolate synthase / folylpolyglutamate synthase: folC (CJS3_1135).
12. Dihydrofolate <=> Tetrahydrofolate. Reaction R00936 or R00939. No gene is listed for this step.

KDO2-lipid A biosynthesis, Raetz pathway, LpxL-LpxM type (module M00060, partly present):
1. UDP-N-acetyl-alpha-D-glucosamine <=> UDP-3-O-(3-hydroxytetradecanoyl)-N-acetylglucosamine. (3R)-3-Hydroxytetradecanoyl-[acyl-carrier protein] + UDP-N-acetyl-alpha-D-glucosamine <=> Acyl-carrier protein + UDP-3-O-(3-hydroxytetradecanoyl)-N-acetylglucosamine (R04567, EC 2.3.1.129). Catalysed by UDP-N-acetylglucosamine acyltransferase: lpxA (CJS3_0264).
2. UDP-3-O-(3-hydroxytetradecanoyl)-N-acetylglucosamine <=> UDP-3-O-(3-hydroxytetradecanoyl)-D-glucosamine. UDP-3-O-(3-hydroxytetradecanoyl)-N-acetylglucosamine + H2O <=> UDP-3-O-(3-hydroxytetradecanoyl)-D-glucosamine + Acetate (R04587, EC 3.5.1.108). Catalysed by UDP-3-O-[3-hydroxymyristoyl] N-acetylglucosamine deacetylase: lpxC (CJS3_0131).
3. UDP-3-O-(3-hydroxytetradecanoyl)-D-glucosamine <=> UDP-2,3-bis(3-hydroxytetradecanoyl)glucosamine. UDP-3-O-(3-hydroxytetradecanoyl)-D-glucosamine + (3R)-3-Hydroxytetradecanoyl-[acyl-carrier protein] <=> UDP-2,3-bis(3-hydroxytetradecanoyl)glucosamine + Acyl-carrier protein (R04550, EC 2.3.1.191). Catalysed by UDP-3-O-[3-hydroxymyristoyl] glucosamine N-acyltransferase: lpxD (CJS3_0566).
4. UDP-2,3-bis(3-hydroxytetradecanoyl)glucosamine <=> Lipid X. UDP-2,3-bis(3-hydroxytetradecanoyl)glucosamine + H2O <=> UMP + Lipid X (R04549, EC 3.6.1.54). Catalysed by UDP-2,3-diacylglucosamine hydrolase: CJS3_0275.
5. UDP-2,3-bis(3-hydroxytetradecanoyl)glucosamine + Lipid X <=> Lipid A disaccharide. UDP-2,3-bis(3-hydroxytetradecanoyl)glucosamine + Lipid X <=> UDP + Lipid A disaccharide (R04606, EC 2.4.1.182). Catalysed by lipid-A-disaccharide synthase: lpxB (CJS3_0277).
6. Lipid A disaccharide <=> 2,3,2'3'-Tetrakis(3-hydroxytetradecanoyl)-D-glucosaminyl-1,6-beta-D-glucosamine 1,4'-bisphosphate. ATP + Lipid A disaccharide <=> ADP + 2,3,2'3'-Tetrakis(3-hydroxytetradecanoyl)-D-glucosaminyl-1,6-beta-D-glucosamine 1,4'-bisphosphate (R04657, EC 2.7.1.130). Catalysed by tetraacyldisaccharide 4'-kinase: lpxK (CJS3_0859).
7. 2,3,2'3'-Tetrakis(3-hydroxytetradecanoyl)-D-glucosaminyl-1,6-beta-D-glucosamine 1,4'-bisphosphate <=> 3-Deoxy-D-manno-octulosonyl-lipid IV(A). 2,3,2'3'-Tetrakis(3-hydroxytetradecanoyl)-D-glucosaminyl-1,6-beta-D-glucosamine 1,4'-bisphosphate + CMP-3-deoxy-D-manno-octulosonate <=> 3-Deoxy-D-manno-octulosonyl-lipid IV(A) + CMP (R04658, EC 2.4.99.12). Catalysed by 3-deoxy-D-manno-octulosonic-acid transferase: waaA (CJS3_0758).
8. 3-Deoxy-D-manno-octulosonyl-lipid IV(A) <=> KDO2-lipid IVA. 3-Deoxy-D-manno-octulosonyl-lipid IV(A) + CMP-3-deoxy-D-manno-octulosonate <=> KDO2-lipid IVA + CMP (R05074, EC 2.4.99.13). Catalysed by 3-deoxy-D-manno-octulosonic-acid transferase: waaA.
9. KDO2-lipid IVA <=> Lauroyl-KDO2-lipid IV(A). Dodecanoyl-[acyl-carrier protein] + KDO2-lipid IVA <=> Lauroyl-KDO2-lipid IV(A) + Acyl-carrier protein (R05146, EC 2.3.1.241). Catalysed by Kdo2-lipid IVA lauroyltransferase/acyltransferase: waaM (CJS3_1180).
10. Lauroyl-KDO2-lipid IV(A) <=> KDO2-lipid A. Reaction R05075. No gene is listed for this step.

Riboflavin biosynthesis, plants and bacteria, GTP => riboflavin/FMN/FAD (module M00125, partly present):
1. GTP <=> 2,5-Diamino-6-(5-phospho-D-ribosylamino)pyrimidin-4(3H)-one. GTP + 4 H2O <=> Formate + 2,5-Diamino-6-(5-phospho-D-ribosylamino)pyrimidin-4(3H)-one + 2 Orthophosphate (R00425, EC 3.5.4.25). Catalysed by GTP cyclohydrolase II: ribA (CJS3_1045); 3,4-dihydroxy 2-butanone 4-phosphate synthase / GTP cyclohydrolase II: ribB (CJS3_0562).
2. 2,5-Diamino-6-(5-phospho-D-ribosylamino)pyrimidin-4(3H)-one <=> 5-Amino-6-(5'-phosphoribosylamino)uracil. 2,5-Diamino-6-(5-phospho-D-ribosylamino)pyrimidin-4(3H)-one + H2O <=> 5-Amino-6-(5'-phosphoribosylamino)uracil + Ammonia (R03459, EC 3.5.4.26). Catalysed by diaminohydroxyphosphoribosylaminopyrimidine deaminase / 5-amino-6-(5-phosphoribosylamino)uracil reductase: CJS3_1703.
3. 5-Amino-6-(5'-phosphoribosylamino)uracil <=> 5-Amino-6-(5'-phospho-D-ribitylamino)uracil. 5-Amino-6-(5'-phospho-D-ribitylamino)uracil + NADP+ <=> 5-Amino-6-(5'-phosphoribosylamino)uracil + NADPH + H+ (R03458, EC 1.1.1.193). Catalysed by diaminohydroxyphosphoribosylaminopyrimidine deaminase / 5-amino-6-(5-phosphoribosylamino)uracil reductase: CJS3_1703.
4. 5-Amino-6-(5'-phospho-D-ribitylamino)uracil <=> 5-Amino-6-(1-D-ribitylamino)uracil. Reaction R07280. No gene is listed for this step.
5. New starting compound: D-Ribulose 5-phosphate <=> L-3,4-Dihydroxybutan-2-one 4-phosphate. D-Ribulose 5-phosphate <=> L-3,4-Dihydroxybutan-2-one 4-phosphate + Formate (R07281, EC 4.1.99.12). Catalysed by 3,4-dihydroxy 2-butanone 4-phosphate synthase / GTP cyclohydrolase II: ribB.
6. 5-Amino-6-(1-D-ribitylamino)uracil + L-3,4-Dihydroxybutan-2-one 4-phosphate <=> 6,7-Dimethyl-8-(D-ribityl)lumazine. 5-Amino-6-(1-D-ribitylamino)uracil + L-3,4-Dihydroxybutan-2-one 4-phosphate <=> 6,7-Dimethyl-8-(D-ribityl)lumazine + 2 H2O + Orthophosphate (R04457, EC 2.5.1.78). Catalysed by 6,7-dimethyl-8-ribityllumazine synthase: ribH (CJS3_0373).
7. 6,7-Dimethyl-8-(D-ribityl)lumazine <=> Riboflavin. 2 6,7-Dimethyl-8-(D-ribityl)lumazine <=> Riboflavin + 5-Amino-6-(1-D-ribitylamino)uracil (R00066, EC 2.5.1.9). Catalysed by riboflavin synthase: ribE (CJS3_1261).
8. Riboflavin <=> FMN. ATP + Riboflavin <=> ADP + FMN (R00549, EC 2.7.1.26). Catalysed by riboflavin kinase / FMN adenylyltransferase: CJS3_0579.
9. FMN <=> FAD. ATP + FMN <=> Diphosphate + FAD (R00161, EC 2.7.7.2). Catalysed by riboflavin kinase / FMN adenylyltransferase: CJS3_0579.

Glycolysis (Embden-Meyerhof pathway), glucose => pyruvate (module M00001, partly present):
1. alpha-D-Glucose <=> alpha-D-Glucose 6-phosphate. Reaction R01786 or R02189 or R09085. No gene is listed for this step.
2. alpha-D-Glucose 6-phosphate <=> D-Fructose 6-phosphate (R13199, EC 5.3.1.9). Catalysed by glucose-6-phosphate isomerase: pgi (CJS3_1613).
3. D-Fructose 6-phosphate <=> D-Fructose 1,6-bisphosphate. Reaction R00756 or R05805. No gene is listed for this step.
4. D-Fructose 1,6-bisphosphate <=> Glycerone phosphate + D-Glyceraldehyde 3-phosphate. Reaction R01068 (fbaA), as in step 7 of module M00003.
5. Glycerone phosphate <=> D-Glyceraldehyde 3-phosphate. Reaction R01015 (tpiA), as in step 6 of module M00003.
6. D-Glyceraldehyde 3-phosphate <=> 3-Phospho-D-glyceroyl phosphate. Reaction R01061 (CJS3_1498), as in step 5 of module M00003.
7. 3-Phospho-D-glyceroyl phosphate <=> 3-Phospho-D-glycerate. Reaction R01512 (pgk), as in step 4 of module M00003.
8. 3-Phospho-D-glycerate <=> 2-Phospho-D-glycerate. Reaction R01518 (pgm), as in step 3 of module M00003.
9. 2-Phospho-D-glycerate <=> Phosphoenolpyruvate. Reaction R00658 (eno), as in step 2 of module M00003.
10. Phosphoenolpyruvate <=> Pyruvate. ATP + Pyruvate <=> ADP + Phosphoenolpyruvate (R00200, EC 2.7.1.40). Catalysed by pyruvate kinase: pyk (CJS3_0382).

Methionine biosynthesis, aspartate => homoserine => methionine (module M00017, partly present):
1. L-Aspartate <=> 4-Phospho-L-aspartate. Reaction R00480 (CJS3_0572), as in step 1 of module M00016.
2. 4-Phospho-L-aspartate <=> L-Aspartate 4-semialdehyde. Reaction R02291 (asd), as in step 2 of module M00016.
3. L-Aspartate 4-semialdehyde <=> L-Homoserine. Reaction R01773 (hom), as in step 3 of module M00018. Alternatively: Reaction R01775 (hom), as in step 3 of module M00018.
4. L-Homoserine <=> O-Succinyl-L-homoserine. Succinyl-CoA + L-Homoserine <=> CoA + O-Succinyl-L-homoserine (R01777, EC 2.3.1.46). Catalysed by homoserine O-succinyltransferase/O-acetyltransferase: metA (CJS3_1803).
5. O-Succinyl-L-homoserine <=> L-Cystathionine. Reaction R03260. No gene is listed for this step.
6. From the product of step 3: L-Homoserine <=> O-Phospho-L-homoserine. Reaction R01771 (thrB), as in step 4 of module M00018.
7. O-Phospho-L-homoserine <=> L-Cystathionine. Reaction R13363. No gene is listed for this step.
8. L-Cystathionine <=> L-Homocysteine. L-Cystathionine + H2O <=> L-Homocysteine + Ammonia + Pyruvate (R01286, EC 4.4.1.13). Catalysed by cysteine-S-conjugate beta-lyase: metC (CJS3_1488).
9. L-Homocysteine <=> L-Methionine. 5-Methyltetrahydropteroyltri-L-glutamate + L-Homocysteine <=> Tetrahydropteroyltri-L-glutamate + L-Methionine (R04405, EC 2.1.1.14). Catalysed by 5-methyltetrahydropteroyltriglutamate--homocysteine methyltransferase: metE (CJS3_1243).

C5 isoprenoid biosynthesis, non-mevalonate pathway (module M00096, partly present):
1. D-Glyceraldehyde 3-phosphate + Pyruvate <=> 1-Deoxy-D-xylulose 5-phosphate. Pyruvate + D-Glyceraldehyde 3-phosphate <=> 1-Deoxy-D-xylulose 5-phosphate + CO2 (R05636, EC 2.2.1.7). Catalysed by 1-deoxy-D-xylulose-5-phosphate synthase: dxs (CJS3_0307).
2. 1-Deoxy-D-xylulose 5-phosphate <=> 2-C-Methyl-D-erythritol 4-phosphate. 2-C-Methyl-D-erythritol 4-phosphate + NADP+ <=> 1-Deoxy-D-xylulose 5-phosphate + NADPH + H+ (R05688, EC 1.1.1.267). Catalysed by 1-deoxy-D-xylulose-5-phosphate reductoisomerase: dxr (CJS3_1441).
3. 2-C-Methyl-D-erythritol 4-phosphate <=> 4-(Cytidine 5'-diphospho)-2-C-methyl-D-erythritol. 2-C-Methyl-D-erythritol 4-phosphate + CTP <=> 4-(Cytidine 5'-diphospho)-2-C-methyl-D-erythritol + Diphosphate (R05633, EC 2.7.7.60). Catalysed by 2-C-methyl-D-erythritol 4-phosphate cytidylyltransferase / 2-C-methyl-D-erythritol 2,4-cyclodiphosphate synthase: CJS3_1688.
4. 4-(Cytidine 5'-diphospho)-2-C-methyl-D-erythritol <=> 2-Phospho-4-(cytidine 5'-diphospho)-2-C-methyl-D-erythritol. 4-(Cytidine 5'-diphospho)-2-C-methyl-D-erythritol + ATP <=> 2-Phospho-4-(cytidine 5'-diphospho)-2-C-methyl-D-erythritol + ADP (R05634, EC 2.7.1.148). Catalysed by 4-diphosphocytidyl-2-C-methyl-D-erythritol kinase: CJS3_1151.
5. 2-Phospho-4-(cytidine 5'-diphospho)-2-C-methyl-D-erythritol <=> 2-C-Methyl-D-erythritol 2,4-cyclodiphosphate. 2-Phospho-4-(cytidine 5'-diphospho)-2-C-methyl-D-erythritol <=> 2-C-Methyl-D-erythritol 2,4-cyclodiphosphate + CMP (R05637, EC 4.6.1.12). Catalysed by 2-C-methyl-D-erythritol 4-phosphate cytidylyltransferase / 2-C-methyl-D-erythritol 2,4-cyclodiphosphate synthase: CJS3_1688.
6. 2-C-Methyl-D-erythritol 2,4-cyclodiphosphate <=> 1-Hydroxy-2-methyl-2-butenyl 4-diphosphate. 2-C-Methyl-D-erythritol 2,4-cyclodiphosphate + 2 Reduced ferredoxin <=> 1-Hydroxy-2-methyl-2-butenyl 4-diphosphate + H2O + 2 Oxidized ferredoxin (R08689, EC 1.17.7.1). Catalysed by (E)-4-hydroxy-3-methylbut-2-enyl-diphosphate synthase: ispG (CJS3_0737). Alternatively: 1-Hydroxy-2-methyl-2-butenyl 4-diphosphate + H2O + Oxidized flavodoxin <=> 2-C-Methyl-D-erythritol 2,4-cyclodiphosphate + Reduced flavodoxin (R10859, EC 1.17.7.3). Catalysed by (E)-4-hydroxy-3-methylbut-2-enyl-diphosphate synthase: ispG.
7. 1-Hydroxy-2-methyl-2-butenyl 4-diphosphate <=> Isopentenyl diphosphate. 1-Hydroxy-2-methyl-2-butenyl 4-diphosphate + 2 Reduced ferredoxin + 2 H+ <=> Isopentenyl diphosphate + 2 Oxidized ferredoxin + H2O (R05884, EC 1.17.7.4). Catalysed by 4-hydroxy-3-methylbut-2-en-1-yl diphosphate reductase: ispH (CJS3_0935).
8. Isopentenyl diphosphate <=> Dimethylallyl diphosphate. Reaction R01123. No gene is listed for this step.

Thiamine biosynthesis, prokaryotes, AIR (+ DXP/tyrosine) => TMP/TPP (module M00127, partly present):
1. Sulfur-carrier protein <=> Adenylyl-[sulfur-carrier protein]. Sulfur-carrier protein + ATP <=> Adenylyl-[sulfur-carrier protein] + Diphosphate (R07459, EC 2.7.7.73). Catalysed by sulfur carrier protein ThiS adenylyltransferase: thiF (CJS3_1095).
2. Adenylyl-[sulfur-carrier protein] <=> Thiocarboxy-[sulfur-carrier protein]. Reaction R07461. No gene is listed for this step.
3. New starting compound: L-Tyrosine <=> Iminoglycine. L-Tyrosine + S-Adenosyl-L-methionine + Reduced acceptor <=> Iminoglycine + 4-Cresol + 5'-Deoxyadenosine + L-Methionine + Acceptor (R10246, EC 4.1.99.19). Catalysed by 2-iminoacetate synthase: thiH (CJS3_1093).
4. 1-Deoxy-D-xylulose 5-phosphate + Iminoglycine + Thiocarboxy-[sulfur-carrier protein] <=> 2-[(2R,5Z)-2-Carboxy-4-methylthiazol-5(2H)-ylidene]ethyl phosphate. 1-Deoxy-D-xylulose 5-phosphate + Iminoglycine + Thiocarboxy-[sulfur-carrier protein] <=> 2-[(2R,5Z)-2-Carboxy-4-methylthiazol-5(2H)-ylidene]ethyl phosphate + Sulfur-carrier protein + 2 H2O (R10247, EC 2.8.1.10). Catalysed by thiazole synthase: thiG (CJS3_1094).
5. 2-[(2R,5Z)-2-Carboxy-4-methylthiazol-5(2H)-ylidene]ethyl phosphate <=> 2-(2-Carboxy-4-methylthiazol-5-yl)ethyl phosphate. Reaction R09977. No gene is listed for this step.
6. New starting compound: Aminoimidazole ribotide <=> 4-Amino-2-methyl-5-(phosphooxymethyl)pyrimidine. Aminoimidazole ribotide + S-Adenosyl-L-methionine <=> 4-Amino-2-methyl-5-(phosphooxymethyl)pyrimidine + 5'-Deoxyadenosine + L-Methionine + Formate + CO (R03472, EC 4.1.99.17). Catalysed by phosphomethylpyrimidine synthase: thiC (CJS3_0445).
7. 4-Amino-2-methyl-5-(phosphooxymethyl)pyrimidine <=> 4-Amino-5-hydroxymethyl-2-methylpyrimidine diphosphate. ATP + 4-Amino-2-methyl-5-(phosphooxymethyl)pyrimidine <=> ADP + 4-Amino-5-hydroxymethyl-2-methylpyrimidine diphosphate (R04509, EC 2.7.4.7). Catalysed by hydroxymethylpyrimidine/phosphomethylpyrimidine kinase: thiD (CJS3_1129).
8. 4-Amino-5-hydroxymethyl-2-methylpyrimidine diphosphate + 2-(2-Carboxy-4-methylthiazol-5-yl)ethyl phosphate <=> Thiamin monophosphate. 4-Amino-5-hydroxymethyl-2-methylpyrimidine diphosphate + 2-(2-Carboxy-4-methylthiazol-5-yl)ethyl phosphate <=> Thiamin monophosphate + Diphosphate + CO2 (R10712, EC 2.5.1.3). Catalysed by thiamine-phosphate pyrophosphorylase: CJS3_1092, thiE (CJS3_1128).
9. Thiamin monophosphate <=> Thiamin diphosphate. ATP + Thiamin monophosphate <=> ADP + Thiamin diphosphate (R00617, EC 2.7.4.16). Catalysed by thiamine-monophosphate kinase: CJS3_1539.

De novo pyrimidine biosynthesis, glutamine (+ PRPP) => UMP (module M00051, partly present):
1. L-Glutamine <=> Carbamoyl phosphate. 2 ATP + L-Glutamine + HCO3- + H2O <=> 2 ADP + Orthophosphate + L-Glutamate + Carbamoyl phosphate (R00575, EC 6.3.5.5). Catalysed by carbamoyl-phosphate synthase large subunit: carB (CJS3_0268); carbamoyl-phosphate synthase small subunit: carA (CJS3_1574).
2. Carbamoyl phosphate <=> N-Carbamoyl-L-aspartate. Carbamoyl phosphate + L-Aspartate <=> Orthophosphate + N-Carbamoyl-L-aspartate (R01397, EC 2.1.3.2). Catalysed by aspartate carbamoyltransferase catalytic subunit: pyrB (CJS3_1145).
3. N-Carbamoyl-L-aspartate <=> (S)-Dihydroorotate. (S)-Dihydroorotate + H2O <=> N-Carbamoyl-L-aspartate (R01993, EC 3.5.2.3). Catalysed by dihydroorotase: pyrC (CJS3_0249), CJS3_1237.
4. (S)-Dihydroorotate <=> Orotate. (S)-Dihydroorotate + Quinone <=> Orotate + Hydroquinone (R01868, EC 1.3.5.2). Catalysed by dihydroorotate dehydrogenase: pyrD (CJS3_0852).
5. Orotate + 5-Phospho-alpha-D-ribose 1-diphosphate <=> Orotidine 5'-phosphate. Orotidine 5'-phosphate + Diphosphate <=> Orotate + 5-Phospho-alpha-D-ribose 1-diphosphate (R01870, EC 2.4.2.10). Catalysed by orotate phosphoribosyltransferase: pyrE (CJS3_0222).
6. Orotidine 5'-phosphate <=> UMP. Orotidine 5'-phosphate <=> UMP + CO2 (R00965, EC 4.1.1.23). Catalysed by orotidine-5'-phosphate decarboxylase: pyrF (CJS3_0371).

Arginine biosynthesis, glutamate => acetylcitrulline => arginine (module M00845, partly present):
1. L-Glutamate <=> N-Acetyl-L-glutamate. Acetyl-CoA + L-Glutamate <=> CoA + N-Acetyl-L-glutamate (R00259, EC 2.3.1.1). Catalysed by N-acetylglutamate synthase: argA (CJS3_0214).
2. N-Acetyl-L-glutamate <=> N-Acetyl-L-glutamate 5-phosphate. ATP + N-Acetyl-L-glutamate <=> ADP + N-Acetyl-L-glutamate 5-phosphate (R02649, EC 2.7.2.8). Catalysed by acetylglutamate kinase: argB (CJS3_0215).
3. N-Acetyl-L-glutamate 5-phosphate <=> N-Acetyl-L-glutamate 5-semialdehyde. N-Acetyl-L-glutamate 5-semialdehyde + Orthophosphate + NADP+ <=> N-Acetyl-L-glutamate 5-phosphate + NADPH + H+ (R03443, EC 1.2.1.38). Catalysed by N-acetyl-gamma-glutamyl-phosphate reductase: argC (CJS3_0213).
4. N-Acetyl-L-glutamate 5-semialdehyde <=> N-Acetylornithine. N-Acetylornithine + 2-Oxoglutarate <=> N-Acetyl-L-glutamate 5-semialdehyde + L-Glutamate (R02283, EC 2.6.1.11). Catalysed by acetylornithine/N-succinyldiaminopimelate aminotransferase: argD.
5. N-Acetylornithine + Carbamoyl phosphate <=> N-Acetyl-L-citrulline. Reaction R07245. No gene is listed for this step.
6. N-Acetyl-L-citrulline <=> L-Citrulline. Reaction R09107. No gene is listed for this step.
7. L-Citrulline + L-Aspartate <=> N-(L-Arginino)succinate. Reaction R01954 (argG), as in step 2 of module M00844.
8. N-(L-Arginino)succinate <=> L-Arginine + Fumarate. Reaction R01086 (argH), as in step 3 of module M00844.

Pyrimidine deoxyribonucleotide biosynthesis, UDP => dTTP (module M00938, partly present):
1. UDP <=> dUDP. Reaction R02018 (nrdA, nrdB), as in step 7 of module M00053.
2. dUDP <=> dUTP. Reaction R02331 (ndk), as in step 8 of module M00053.
3. dUTP <=> dUMP. Reaction R02100. No gene is listed for this step.
4. dUMP <=> dTMP. 5,10-Methylenetetrahydrofolate + dUMP + NADPH + H+ <=> Tetrahydrofolate + dTMP + NADP+ (R06613, EC 2.1.1.148). Catalysed by thymidylate synthase (FAD): thyX (CJS3_0026).
5. dTMP <=> dTDP. ATP + dTMP <=> ADP + dTDP (R02094, EC 2.7.4.9). Catalysed by dTMP kinase: tmk (CJS3_0814).
6. dTDP <=> dTTP. ATP + dTDP <=> ADP + dTTP (R02093, EC 2.7.4.6). Catalysed by nucleoside-diphosphate kinase: ndk.

Pantothenate biosynthesis, valine/L-aspartate => pantothenate (module M00119, partly present):
1. L-Valine <=> 3-Methyl-2-oxobutanoic acid. Reaction R01214 (ilvE), as in step 5 of module M00019.
2. 3-Methyl-2-oxobutanoic acid <=> 2-Dehydropantoate. 5,10-Methylenetetrahydrofolate + 3-Methyl-2-oxobutanoic acid + H2O <=> Tetrahydrofolate + 2-Dehydropantoate (R01226, EC 2.1.2.11). Catalysed by 3-methyl-2-oxobutanoate hydroxymethyltransferase: panB (CJS3_0284).
3. 2-Dehydropantoate <=> (R)-Pantoate. Reaction R02472. No gene is listed for this step.
4. New starting compound: L-Aspartate <=> beta-Alanine. L-Aspartate <=> beta-Alanine + CO2 (R00489, EC 4.1.1.11). Catalysed by aspartate 1-decarboxylase: panD (CJS3_0282).
5. (R)-Pantoate + beta-Alanine <=> Pantothenate. ATP + (R)-Pantoate + beta-Alanine <=> AMP + Diphosphate + Pantothenate (R02473, EC 6.3.2.1). Catalysed by pantoate--beta-alanine ligase: panC (CJS3_0283).

Pyridoxal phosphate biosynthesis, erythrose-4P => pyridoxal-P (module M00124, partly present):
1. D-Erythrose 4-phosphate <=> 4-Phospho-D-erythronate. Reaction R01825. No gene is listed for this step.
2. 4-Phospho-D-erythronate <=> 2-Oxo-3-hydroxy-4-phosphobutanoate. Reaction R04210. No gene is listed for this step.
3. 2-Oxo-3-hydroxy-4-phosphobutanoate <=> O-Phospho-4-hydroxy-L-threonine. O-Phospho-4-hydroxy-L-threonine + 2-Oxoglutarate <=> 2-Oxo-3-hydroxy-4-phosphobutanoate + L-Glutamate (R05085, EC 2.6.1.52). Catalysed by phosphoserine aminotransferase: serC.
4. O-Phospho-4-hydroxy-L-threonine <=> 2-Amino-3-oxo-4-phosphonooxybutyrate. O-Phospho-4-hydroxy-L-threonine + NAD+ <=> 2-Amino-3-oxo-4-phosphonooxybutyrate + NADH + H+ (R05681, EC 1.1.1.262). Catalysed by 4-hydroxythreonine-4-phosphate dehydrogenase: pdxA (CJS3_1283).
5. 2-Amino-3-oxo-4-phosphonooxybutyrate <=> 3-Amino-2-oxopropyl phosphate. 2-Amino-3-oxo-4-phosphonooxybutyrate <=> 3-Amino-2-oxopropyl phosphate + CO2 (R07406, EC 1.1.1.262). Catalysed by 4-hydroxythreonine-4-phosphate dehydrogenase: pdxA.
6. 3-Amino-2-oxopropyl phosphate <=> Pyridoxine phosphate. 3-Amino-2-oxopropyl phosphate + 1-Deoxy-D-xylulose 5-phosphate <=> Pyridoxine phosphate + Orthophosphate + 2 H2O (R05838, EC 2.6.99.2). Catalysed by pyridoxine 5-phosphate synthase: CJS3_1282.
7. Pyridoxine phosphate <=> Pyridoxal phosphate. Reaction R00278. No gene is listed for this step.

Adenine ribonucleotide degradation, AMP => Urate (module M00958, partly present):
1. AMP <=> IMP. Reaction R00181. No gene is listed for this step.
2. IMP <=> Inosine. IMP + H2O <=> Inosine + Orthophosphate (R01126, EC 3.1.3.5). Catalysed by 5'/3'-nucleotidase: surE (CJS3_0280).
3. From the substrate of step 1: AMP <=> Adenosine. AMP + H2O <=> Adenosine + Orthophosphate (R00183, EC 3.1.3.5). Catalysed by 5'/3'-nucleotidase: surE.
4. Adenosine <=> Inosine. Adenosine + H2O <=> Inosine + Ammonia (R01560, EC 3.5.4.4). Catalysed by purine-nucleoside/S-methyl-5'-thioadenosine phosphorylase / adenosine deaminase: CJS3_1260.
5. Inosine <=> Hypoxanthine. Inosine + Orthophosphate <=> Hypoxanthine + alpha-D-Ribose 1-phosphate (R01863, EC 2.4.2.1). Catalysed by purine-nucleoside/S-methyl-5'-thioadenosine phosphorylase / adenosine deaminase: CJS3_1260.
6. Hypoxanthine <=> Xanthine. Reaction R01768 or R01769. No gene is listed for this step.
7. Xanthine <=> Urate. Reaction R02103 or R02107. No gene is listed for this step.

Tyrosine biosynthesis, chorismate => HPP => tyrosine (module M00025, partly present):
1. Chorismate <=> Prephenate (R01715, EC 5.4.99.5). Catalysed by chorismate mutase / prephenate dehydratase: pheA (CJS3_0302).
2. Prephenate <=> 3-(4-Hydroxyphenyl)pyruvate. Prephenate + NAD+ <=> 3-(4-Hydroxyphenyl)pyruvate + CO2 + NADH + H+ (R01728, EC 1.3.1.12). Catalysed by prephenate dehydrogenase: tyrA (CJS3_0129).
3. 3-(4-Hydroxyphenyl)pyruvate <=> L-Tyrosine. L-Tyrosine + 2-Oxoglutarate <=> 3-(4-Hydroxyphenyl)pyruvate + L-Glutamate (R00734, EC 2.6.1.1, 2.6.1.9). Catalysed by aspartate aminotransferase: aspC (CJS3_0810); histidinol-phosphate aminotransferase: hisC.

C10-C20 isoprenoid biosynthesis, bacteria (module M00364, partly present):
1. Dimethylallyl diphosphate + Isopentenyl diphosphate <=> Geranyl diphosphate. Dimethylallyl diphosphate + Isopentenyl diphosphate <=> Diphosphate + Geranyl diphosphate (R01658, EC 2.5.1.1). Catalysed by geranylgeranyl diphosphate synthase, type II: CJS3_1726.
2. Geranyl diphosphate + Isopentenyl diphosphate <=> trans,trans-Farnesyl diphosphate. Geranyl diphosphate + Isopentenyl diphosphate <=> Diphosphate + trans,trans-Farnesyl diphosphate (R02003, EC 2.5.1.10). Catalysed by geranylgeranyl diphosphate synthase, type II: CJS3_1726.
3. trans,trans-Farnesyl diphosphate + Isopentenyl diphosphate <=> Geranylgeranyl diphosphate. trans,trans-Farnesyl diphosphate + Isopentenyl diphosphate <=> Diphosphate + Geranylgeranyl diphosphate (R02061, EC 2.5.1.29). Catalysed by geranylgeranyl diphosphate synthase, type II: CJS3_1726.

C1-unit interconversion, prokaryotes (module M00140, partly present):
1. Tetrahydrofolate <=> 5,10-Methylenetetrahydrofolate. 5,10-Methylenetetrahydrofolate + Glycine + H2O <=> Tetrahydrofolate + L-Serine (R00945, EC 2.1.2.1). Catalysed by glycine hydroxymethyltransferase: glyA (CJS3_0392).
2. 5,10-Methylenetetrahydrofolate <=> 5,10-Methenyltetrahydrofolate. 5,10-Methylenetetrahydrofolate + NADP+ <=> 5,10-Methenyltetrahydrofolate + NADPH (R01220, EC 1.5.1.5). Catalysed by methylenetetrahydrofolate dehydrogenase (NADP+) / methenyltetrahydrofolate cyclohydrolase: CJS3_0899.
3. 5,10-Methenyltetrahydrofolate <=> 10-Formyltetrahydrofolate. 5,10-Methenyltetrahydrofolate + H2O <=> 10-Formyltetrahydrofolate + H+ (R01655, EC 3.5.4.9). Catalysed by methylenetetrahydrofolate dehydrogenase (NADP+) / methenyltetrahydrofolate cyclohydrolase: CJS3_0899.
